tetrahydrofolate biosynthesis in Blautia producta
Subsystem of YL58 (AGStecher/OMM12-Resource), a genome-scale metabolic model of Blautia producta. It holds 10 reactions and 4 genes.

1. 10-Formyltetrahydrofolate:L-glutamate ligase (ADP-forming), EC 6.3.2.12
   ATP + L-Glutamate + 10-Formyltetrahydrofolate → Phosphate + H+ + ADP + 10-Formyl-THF-L-glutamate  (cytosol)
   Genes: QQQ94485_1 or QQQ94689_1
   MetaNetX MNXR107108

2. 2-amino-4-hydroxy-6-hydroxymethyl-7,8-dihydropteridine:4-aminobenzoate 2-amino-4-hydroxydihydropteridine-6-methenyltransferase, EC 2.5.1.15
   ABEE + 6-hydroxymethyl dihydropterin → H2O + Dihydropteroate  (cytosol)
   Genes: QQQ94483_1
   MetaNetX MNXR107926

3. 7,8-dihydropteroate:L-glutamate ligase (ADP-forming), EC 6.3.2.12
   ATP + L-Glutamate + Dihydropteroate → Phosphate + H+ + ADP + Dihydrofolate  (cytosol)
   Genes: QQQ94485_1 or QQQ94689_1
   MetaNetX MNXR97403

4. 5,6,7,8-Tetrahydrofolate:NAD+ oxidoreductase, EC 1.5.1.3, 1.5.1.4
   NAD + Tetrahydrofolate ⇌ H+ + NADH + Dihydrofolate  (cytosol)
   Genes: QQQ94491_1
   KEGG R00936; MetaNetX MNXR97402

5. 5,6,7,8-Tetrahydrofolate:NADP+ oxidoreductase, EC 1.5.1.3, 1.5.1.4
   NADP + Tetrahydrofolate ⇌ H+ + NADPH + Dihydrofolate  (cytosol)
   Genes: QQQ94491_1
   KEGG R00939; MetaNetX MNXR97401

6. Dihydrofolate:NAD+ oxidoreductase, EC 1.5.1.3, 1.5.1.4
   NAD + Dihydrofolate ⇌ H+ + NADH + Folate  (cytosol)
   Genes: QQQ94491_1
   KEGG R02235; MetaNetX MNXR97399

7. Dihydrofolate:NADP+ oxidoreductase, EC 1.5.1.3, 1.5.1.4
   H+ + NADPH + Folate → NADP + Dihydrofolate  (cytosol)
   Genes: QQQ94491_1
   KEGG R02236; MetaNetX MNXR97400

8. 5,6,7,8-tetrahydrofolate:NADP+ oxidoreductase, EC 1.5.1.3, 1.5.1.4
   2 H+ + 2 NADPH + Folate → 2 NADP + Tetrahydrofolate  (cytosol)
   Genes: QQQ94491_1
   KEGG R00940; MetaNetX MNXR104810

9. 5,6,7,8-Tetrahydrofolate:NAD+ oxidoreductase, EC 1.5.1.3, 1.5.1.4
   2 H+ + 2 NADH + Folate → 2 NAD + Tetrahydrofolate  (cytosol)
   Genes: QQQ94491_1
   KEGG R00937; MetaNetX MNXR104809

10. 2-amino-4-hydroxy-6-hydroxymethyl-7,8-dihydropteridine-diphosphate:4-aminobenzoate 2-amino-4-hydroxydihydropteridine-6-methenyltransferase, EC 2.5.1.15
   ABEE + 2-Amino-4-hydroxy-6-hydroxymethyl-7-8-dihydropteridinediphosphate → PPi + H+ + Dihydropteroate  (cytosol)
   Genes: QQQ94483_1
   MetaNetX MNXR97439

Genes: QQQ94491_1, QQQ94485_1, QQQ94689_1, QQQ94483_1